Shewanella_baltica_S5_bc05_testmultiplegenomes (TheMEMOLab/SalmonMicrobialGenomeAtlas_SMGA): Pantothenate and CoA biosynthesis
Organism: Shewanella baltica
13 reactions and 11 genes.
The model file names no subsystems; reactions are grouped by the subsystem or pathway that their identifiers have in BiGG, VMH, KEGG or MetaCyc, so a group may be only a fragment of its pathway.

- NADP+ + pant_R <-> H+ + NADPH + 2-Dehydropantoate in the cytosol. Pantoate NADP plus 2 oxidoreductase (EC 1.1.1.169), encoded by Shewanella_baltica_S5_bc05__testmultiplegenomes.RAST.CDS.768.
- H2O + 5,10-Methylenetetrahydrofolate + 3-Methyl-2-oxobutanoate <-> 5,6,7,8-Tetrahydrofolate + 2-Dehydropantoate in the cytosol. 5 10 Methylenetetrahydrofolate 3 methyl 2 oxobutanoate hydroxymethyltransferase (EC 2.1.2.11), encoded by Shewanella_baltica_S5_bc05__testmultiplegenomes.RAST.CDS.3013 or Shewanella_baltica_S5_bc05__testmultiplegenomes.RAST.CDS.3667.
- ATP + Pantetheine -> H+ + ADP + Pantetheine 4'-phosphate in the cytosol. ATP pantothenate 4 phosphotransferase (EC 2.7.1.33, 2.7.1.34), encoded by Shewanella_baltica_S5_bc05__testmultiplegenomes.RAST.CDS.192.
- ATP + Pantetheine 4'-phosphate -> Diphosphate + Dephospho-CoA in the cytosol. ATP pantetheine 4 phosphate adenylyltransferase (EC 2.7.7.3), encoded by Shewanella_baltica_S5_bc05__testmultiplegenomes.RAST.CDS.4660.
- ATP + Dephospho-CoA -> H+ + ADP + CoA in the cytosol. ATP dephospho CoA 3 phosphotransferase (EC 2.7.1.24), encoded by Shewanella_baltica_S5_bc05__testmultiplegenomes.RAST.CDS.412.
- H+ + NADPH + alac_S <-> NADP+ + (R)-2,3-Dihydroxy-3-methylbutanoate in the cytosol. 2 3 Dihydroxy 3 methylbutanoate NADP plus oxidoreductase isomerizing (EC 1.1.1.86), encoded by Shewanella_baltica_S5_bc05__testmultiplegenomes.RAST.CDS.336.
- (R)-2,3-Dihydroxy-3-methylbutanoate -> H2O + 3-Methyl-2-oxobutanoate in the cytosol. 2 3 Dihydroxy 3 methylbutanoate hydro lyase (EC 4.2.1.9), encoded by Shewanella_baltica_S5_bc05__testmultiplegenomes.RAST.CDS.339.
- ATP + pnto_R -> H+ + ADP + D-4'-Phosphopantothenate in the cytosol. ATP pantothenate 4 phosphotransferase (EC 2.7.1.33), encoded by Shewanella_baltica_S5_bc05__testmultiplegenomes.RAST.CDS.192.
- CTP + L-Cysteine + D-4'-Phosphopantothenate -> 2 H+ + Diphosphate + CMP + N-((R)-4-Phosphopantothenoyl)-L-cysteine in the cytosol. 4 Phosphopantothenate L cysteine ligase (EC 6.3.2.5), encoded by Shewanella_baltica_S5_bc05__testmultiplegenomes.RAST.CDS.4237.
- H+ + N-((R)-4-Phosphopantothenoyl)-L-cysteine -> CO2 + Pantetheine 4'-phosphate in the cytosol. N R 4 Phosphopantothenoyl L cysteine carboxy lyase (EC 4.1.1.36), encoded by Shewanella_baltica_S5_bc05__testmultiplegenomes.RAST.CDS.4237.
- ATP + L-Cysteine + D-4'-Phosphopantothenate -> 2 H+ + Diphosphate + AMP + N-((R)-4-Phosphopantothenoyl)-L-cysteine in the cytosol. 4 Phosphopantothenate L cysteine ligase (EC 6.3.2.5, 6.3.2.51), encoded by Shewanella_baltica_S5_bc05__testmultiplegenomes.RAST.CDS.4237.
- H2O + ACP -> 2 H+ + Pantetheine 4'-phosphate + Apoprotein in the cytosol. Acyl carrier protein 4 pantetheine phosphohydrolase (EC 3.1.4.14), encoded by Shewanella_baltica_S5_bc05__testmultiplegenomes.RAST.CDS.2889.
- CoA + Apoprotein <-> Adenosine 3',5'-bisphosphate + ACP in the cytosol. CoA apo acyl carrier protein pantetheinephosphotransferase (EC 2.7.8.-, 2.7.8.7), encoded by Shewanella_baltica_S5_bc05__testmultiplegenomes.RAST.CDS.1242.

Genes: Shewanella_baltica_S5_bc05__testmultiplegenomes.RAST.CDS.412, Shewanella_baltica_S5_bc05__testmultiplegenomes.RAST.CDS.339, Shewanella_baltica_S5_bc05__testmultiplegenomes.RAST.CDS.3013, Shewanella_baltica_S5_bc05__testmultiplegenomes.RAST.CDS.3667, Shewanella_baltica_S5_bc05__testmultiplegenomes.RAST.CDS.768, Shewanella_baltica_S5_bc05__testmultiplegenomes.RAST.CDS.192, Shewanella_baltica_S5_bc05__testmultiplegenomes.RAST.CDS.4660, Shewanella_baltica_S5_bc05__testmultiplegenomes.RAST.CDS.336, Shewanella_baltica_S5_bc05__testmultiplegenomes.RAST.CDS.4237, Shewanella_baltica_S5_bc05__testmultiplegenomes.RAST.CDS.2889, Shewanella_baltica_S5_bc05__testmultiplegenomes.RAST.CDS.1242